One subsystem of bin21.mdl (vicru93/Community-scale-metabolic-modelling-in-AD), a genome-scale metabolic model of an organism or community that the file does not name: 9 reactions and 7 genes.
The model file names no subsystems; reactions are grouped by the subsystem or pathway that their identifiers have in BiGG, VMH, KEGG or MetaCyc, so a group may be only a fragment of its pathway.

- D-Ribulose5-phosphate → Formate + H+ + 3-4-dihydroxy-2-butanone4-phosphate in the cytosol. D-ribulose 5-phosphate formate-lyase (L-3,4-dihydroxybutan-2-one 4-phosphate-forming) (EC 4.1.99.12), encoded by bin21.fa_assembly.RAST.CDS.266.
- 4--1-D-Ribitylamino-5-aminouracil + 3-4-dihydroxy-2-butanone4-phosphate → 2 H2O + Phosphate + H+ + 6-7-Dimethyl-8--1-D-ribityllumazine in the cytosol. 5-amino-6-(D-ribitylamino)uracil butanedionetransferase (EC 2.5.1.78), encoded by bin21.fa_assembly.RAST.CDS.2256_mRNA and bin21.fa_assembly.RAST.CDS.2256.
- H+ + 2 6-7-Dimethyl-8--1-D-ribityllumazine → Riboflavin + 4--1-D-Ribitylamino-5-aminouracil in the cytosol. 6,7-Dimethyl-8-(1-D-ribityl)lumazine:6,7-dimethyl-8-(1-D-ribityl)lumazine 2,3-butanediyltransferase (EC 2.5.1.9), encoded by bin21.fa_assembly.RAST.CDS.511_mRNA and bin21.fa_assembly.RAST.CDS.511.
- ATP + Riboflavin ⇌ ADP + FMN + H+ in the cytosol. ATP:riboflavin 5'-phosphotransferase (EC 2.7.1.26), encoded by bin21.fa_assembly.RAST.CDS.1729.
- ATP + FMN → PPi + FAD in the cytosol. ATP:FMN adenylyltransferase (EC 2.7.7.2), encoded by bin21.fa_assembly.RAST.CDS.1729.
- 3 H2O + GTP → PPi + Formate + 3 H+ + 2,5-Diamino-6-(5'-phosphoribosylamino)-4-pyrimidineone in the cytosol. GTP 7,8-8,9-dihydrolase (diphosphate-forming) (EC 3.5.4.25), encoded by bin21.fa_assembly.RAST.CDS.266.
- H2O + H+ + 2,5-Diamino-6-(5'-phosphoribosylamino)-4-pyrimidineone → NH3 + 5-Amino-6--5-phosphoribosylaminouracil in the cytosol. 2,5-Diamino-6-hydroxy-4-(5-phosphoribosylamino)-pyrimidine 2-aminohydrolase (EC 3.5.4.26), encoded by bin21.fa_assembly.RAST.CDS.1356.
- NADP + 5-Amino-6--5-phosphoribitylaminouracil ⇌ NADPH + H+ + 5-Amino-6--5-phosphoribosylaminouracil in the cytosol. 5-amino-6-(5-phosphoribitylamino)uracil:NADP+ 1'-oxidoreductase (EC 1.1.1.193), encoded by bin21.fa_assembly.RAST.CDS.1356.
- H2O + H+ + 2,5-diamino-6-ribitylamino-4(3H)-pyrimidinone 5'-phosphate → NH3 + 5-Amino-6--5-phosphoribitylaminouracil in the cytosol. 2,5-diamino-6-ribitylamino-4(3H)-pyrimidinone 5'-phosphate deaminase (EC 3.5.4.-), encoded by bin21.fa_assembly.RAST.CDS.1356.

Subsystem: Riboflavin metabolism